Riboflavin metabolism - Francisella philomiragia GA01-2801
KEGG pathway fpj00740
Organism: Francisella philomiragia GA01-2801 (Prokaryotes > Bacteria > other Gammaproteobacteria > Francisella)
Projected from a reference pathway through KEGG orthologs, so not all of it need apply to this organism.
Class: Metabolism > Metabolism of cofactors and vitamins

Riboflavin biosynthesis, plants and bacteria, GTP => riboflavin/FMN/FAD (module M00125, partly present):
(1) GTP => 2,5-Diamino-6-(5-phospho-D-ribosylamino)pyrimidin-4(3H)-one. GTP + 4 H2O <=> Formate + 2,5-Diamino-6-(5-phospho-D-ribosylamino)pyrimidin-4(3H)-one + 2 Orthophosphate (R00425, EC 3.5.4.25). Catalysed by 3,4-dihydroxy 2-butanone 4-phosphate synthase / GTP cyclohydrolase II: ribB (LA02_561).
(2) 2,5-Diamino-6-(5-phospho-D-ribosylamino)pyrimidin-4(3H)-one => 5-Amino-6-(5'-phosphoribosylamino)uracil. 2,5-Diamino-6-(5-phospho-D-ribosylamino)pyrimidin-4(3H)-one + H2O <=> 5-Amino-6-(5'-phosphoribosylamino)uracil + Ammonia (R03459, EC 3.5.4.26). Catalysed by diaminohydroxyphosphoribosylaminopyrimidine deaminase / 5-amino-6-(5-phosphoribosylamino)uracil reductase: ribD (LA02_563).
(3) 5-Amino-6-(5'-phosphoribosylamino)uracil => 5-Amino-6-(5'-phospho-D-ribitylamino)uracil. 5-Amino-6-(5'-phospho-D-ribitylamino)uracil + NADP+ <=> 5-Amino-6-(5'-phosphoribosylamino)uracil + NADPH + H+ (R03458, EC 1.1.1.193). Catalysed by diaminohydroxyphosphoribosylaminopyrimidine deaminase / 5-amino-6-(5-phosphoribosylamino)uracil reductase: ribD.
(4) 5-Amino-6-(5'-phospho-D-ribitylamino)uracil => 5-Amino-6-(1-D-ribitylamino)uracil. Reaction R07280. No gene is listed for this step.
(5) New starting compound: D-Ribulose 5-phosphate => L-3,4-Dihydroxybutan-2-one 4-phosphate. D-Ribulose 5-phosphate <=> L-3,4-Dihydroxybutan-2-one 4-phosphate + Formate (R07281, EC 4.1.99.12). Catalysed by 3,4-dihydroxy 2-butanone 4-phosphate synthase / GTP cyclohydrolase II: ribB.
(6) 5-Amino-6-(1-D-ribitylamino)uracil + L-3,4-Dihydroxybutan-2-one 4-phosphate => 6,7-Dimethyl-8-(D-ribityl)lumazine. 5-Amino-6-(1-D-ribitylamino)uracil + L-3,4-Dihydroxybutan-2-one 4-phosphate <=> 6,7-Dimethyl-8-(D-ribityl)lumazine + 2 H2O + Orthophosphate (R04457, EC 2.5.1.78). Catalysed by 6,7-dimethyl-8-ribityllumazine synthase: ribH (LA02_560).
(7) 6,7-Dimethyl-8-(D-ribityl)lumazine => Riboflavin. 2 6,7-Dimethyl-8-(D-ribityl)lumazine <=> Riboflavin + 5-Amino-6-(1-D-ribitylamino)uracil (R00066, EC 2.5.1.9). Catalysed by riboflavin synthase: ribE (LA02_562).
(8) Riboflavin => FMN. ATP + Riboflavin <=> ADP + FMN (R00549, EC 2.7.1.26). Catalysed by riboflavin kinase / FMN adenylyltransferase: ribF (LA02_2024).
(9) FMN => FAD. ATP + FMN <=> Diphosphate + FAD (R00161, EC 2.7.7.2). Catalysed by riboflavin kinase / FMN adenylyltransferase: ribF.

Further reactions:
  FMN => Riboflavin. FMN + H2O <=> Riboflavin + Orthophosphate (R00548, EC 3.1.3.2). Catalysed by acid phosphatase (class A): LA02_1124; lysosomal acid phosphatase: LA02_484.
